purine nucleobases degradation I (anaerobic) in an organism or community that the file does not name
Subsystem of GCA_051201525.1 (dienerlab/2026_strain_course), a genome-scale metabolic model of an organism or community that the file does not name. It holds 3 reactions and 2 genes.

reaction | equation | compartment | EC | gene rule | PMID
ATP:acetate phosphotransferase | ATP + Acetate ⇌ ADP + Acetylphosphate | cytosol | 2.7.2.1 | CP170812_1_643 | -
ATP:propanoate phosphotransferase | ATP + Propionate ⇌ ADP + Propionyl phosphate | cytosol | 2.7.2.15, 2.7.2.1 | CP170812_1_643 | -
5,10-Methenyltetrahydrofolate 5-hydrolase(decyclizing) | H2O + 5-10-Methenyltetrahydrofolate ⇌ H+ + 10-Formyltetrahydrofolate | cytosol | 3.5.4.9 | CP170812_1_2338 | -

Genes: CP170812_1_643, CP170812_1_2338